Transport, extracellular in Lactiplantibacillus plantarum WCFS1
Subsystem of Lactobacillus plantarum WCFS1 (zimmmermann-kogadeeva-group/GEMsembler), a genome-scale metabolic model of Lactiplantibacillus plantarum WCFS1. It holds 104 reactions and 72 genes.
The model file names no subsystems; reactions are grouped by the subsystem or pathway that their identifiers have in BiGG, VMH, KEGG or MetaCyc, so a group may be only a fragment of its pathway.

1. 1,3-propanediol transporter via diffusion
   Propane-1,3-diol [extracellular] <=> Propane-1,3-diol [cytoplasm]

2. 3-Hydroxyphenylacetate transport in via proton symport reversible
   3-Hydroxyphenylacetate [extracellular] + H+ [extracellular] <=> 3-Hydroxyphenylacetate [cytoplasm] + H+ [cytoplasm]

3. (3,4-dihydroxyphenyl)acetate transport in via proton symport reversible
   (3,4-dihydroxyphenyl)acetate [extracellular] + H+ [extracellular] <=> (3,4-dihydroxyphenyl)acetate [cytoplasm] + H+ [cytoplasm]

4. 4-aminobenzoic acid transport via proton symport
   4-Aminobenzoate [extracellular] + H+ [extracellular] => 4-Aminobenzoate [cytoplasm] + H+ [cytoplasm]

5. Acetaldehyde Reversible Transport
   Acetaldehyde [extracellular] <=> Acetaldehyde [cytoplasm]

6. N-acetylneuraminic acid uptake via ABC transporter
   N-acetylneuraminate [extracellular] + ATP [cytoplasm] + H2O [cytoplasm] => N-acetylneuraminate [cytoplasm] + ADP [cytoplasm] + H+ [cytoplasm] + phosphate [cytoplasm]

7. acetate transporter
   Acetate [extracellular] <=> Acetate [cytoplasm]

8. 2-oxoglutarate reversible transport via symport
   2-Oxoglutarate [extracellular] + H+ [extracellular] <=> 2-Oxoglutarate [cytoplasm] + H+ [cytoplasm]
   Genes: 220668.9.peg.921

9. L-alanyl-L-aspartate transport via ABC system
   L-alanyl-L-aspartate [extracellular] + ATP [cytoplasm] + H2O [cytoplasm] => ADP [cytoplasm] + L-alanyl-L-aspartate [cytoplasm] + H+ [cytoplasm] + phosphate [cytoplasm]
   Genes: (220668.9.peg.1071 and 220668.9.peg.1073 and 220668.9.peg.1074 and 220668.9.peg.1075) or 220668.9.peg.16 or (220668.9.peg.164 and 220668.9.peg.165) or 220668.9.peg.3078 or 220668.9.peg.661 or 220668.9.peg.75

10. L-alanyl-L-glutamine transport via ABC system
   L-alanyl-L-glutamine [extracellular] + ATP [cytoplasm] + H2O [cytoplasm] => ADP [cytoplasm] + L-alanyl-L-glutamine [cytoplasm] + H+ [cytoplasm] + phosphate [cytoplasm]
   Genes: (220668.9.peg.1071 and 220668.9.peg.1073 and 220668.9.peg.1074 and 220668.9.peg.1075) or 220668.9.peg.16 or (220668.9.peg.164 and 220668.9.peg.165) or 220668.9.peg.3078 or 220668.9.peg.661 or 220668.9.peg.75

11. L-alanyl-L-glutamate transport via ABC system
   L-alanyl-L-glutamate [extracellular] + ATP [cytoplasm] + H2O [cytoplasm] => ADP [cytoplasm] + L-alanyl-L-glutamate [cytoplasm] + H+ [cytoplasm] + phosphate [cytoplasm]
   Genes: (220668.9.peg.1071 and 220668.9.peg.1073 and 220668.9.peg.1074 and 220668.9.peg.1075) or 220668.9.peg.16 or (220668.9.peg.164 and 220668.9.peg.165) or 220668.9.peg.3078 or 220668.9.peg.661 or 220668.9.peg.75

12. L-alanylglycine transport via ABC system
   L-alanylglycine [extracellular] + ATP [cytoplasm] + H2O [cytoplasm] => ADP [cytoplasm] + L-alanylglycine [cytoplasm] + H+ [cytoplasm] + phosphate [cytoplasm]
   Genes: (220668.9.peg.1071 and 220668.9.peg.1073 and 220668.9.peg.1074 and 220668.9.peg.1075) or 220668.9.peg.16 or (220668.9.peg.164 and 220668.9.peg.165) or 220668.9.peg.3078 or 220668.9.peg.661 or 220668.9.peg.75

13. L-alanyl-L-histidine transport via ABC system
   L-alanyl-L-histidine [extracellular] + ATP [cytoplasm] + H2O [cytoplasm] => ADP [cytoplasm] + L-alanyl-L-histidine [cytoplasm] + H+ [cytoplasm] + phosphate [cytoplasm]
   Genes: (220668.9.peg.1071 and 220668.9.peg.1073 and 220668.9.peg.1074 and 220668.9.peg.1075) or 220668.9.peg.16 or (220668.9.peg.164 and 220668.9.peg.165) or 220668.9.peg.3078 or 220668.9.peg.661 or 220668.9.peg.75

14. L-alanyl-L-leucine transport via ABC system
   L-alanyl-L-leucine [extracellular] + ATP [cytoplasm] + H2O [cytoplasm] => ADP [cytoplasm] + L-alanyl-L-leucine [cytoplasm] + H+ [cytoplasm] + phosphate [cytoplasm]
   Genes: (220668.9.peg.1071 and 220668.9.peg.1073 and 220668.9.peg.1074 and 220668.9.peg.1075) or 220668.9.peg.16 or (220668.9.peg.164 and 220668.9.peg.165) or 220668.9.peg.3078 or 220668.9.peg.661 or 220668.9.peg.75

15. Transport of Alanine via Pat4
   L-alanine [extracellular] <=> L-alanine [cytoplasm]
   Genes: 220668.9.1529.peg or 220668.9.1895.peg or 220668.9.2784.peg

16. L-alanyl-L-threonine transport via ABC system
   L-alanyl-L-threonine [extracellular] + ATP [cytoplasm] + H2O [cytoplasm] => ADP [cytoplasm] + L-alanyl-L-threonine [cytoplasm] + H+ [cytoplasm] + phosphate [cytoplasm]
   Genes: (220668.9.peg.1071 and 220668.9.peg.1073 and 220668.9.peg.1074 and 220668.9.peg.1075) or 220668.9.peg.16 or (220668.9.peg.164 and 220668.9.peg.165) or 220668.9.peg.3078 or 220668.9.peg.661 or 220668.9.peg.75

17. arsenite transport via diffusion
   arsenite [extracellular] <=> arsenite [cytoplasm]
   Genes: 220668.9.peg.3093

18. Bile acid transport, cholate
   Cholate [extracellular] + H+ [extracellular] <=> Cholate [cytoplasm] + H+ [cytoplasm]

19. Bile acid transport, chenodeoxycholate
   chenodeoxycholate [extracellular] + H+ [extracellular] <=> chenodeoxycholate [cytoplasm] + H+ [cytoplasm]

20. Biotin transport via ABC system
   ATP [cytoplasm] + Biotin [extracellular] + H2O [cytoplasm] => ADP [cytoplasm] + Biotin [cytoplasm] + H+ [cytoplasm] + phosphate [cytoplasm]
   Genes: 220668.9.286_16.peg

21. Benzamide transport via proton symport
   Benzamide [extracellular] + H+ [extracellular] <=> Benzamide [cytoplasm] + H+ [cytoplasm]

22. beta-glucuronidase reaction product export Benzoate
   benzoate [cytoplasm] => benzoate [extracellular]

23. L-cysteinylglycine transport via ABC system
   ATP [cytoplasm] + L-cysteinylglycine [extracellular] + H2O [cytoplasm] => ADP [cytoplasm] + L-cysteinylglycine [cytoplasm] + H+ [cytoplasm] + phosphate [cytoplasm]
   Genes: (220668.9.peg.1071 and 220668.9.peg.1073 and 220668.9.peg.1074 and 220668.9.peg.1075) or 220668.9.peg.16 or (220668.9.peg.164 and 220668.9.peg.165) or 220668.9.peg.3078 or 220668.9.peg.661 or 220668.9.peg.75

24. Choline ABC transport
   ATP [cytoplasm] + Choline sulfate [extracellular] + H2O [cytoplasm] => ADP [cytoplasm] + Choline sulfate [cytoplasm] + H+ [cytoplasm] + phosphate [cytoplasm]
   Genes: 220668.9.peg.1355 and 220668.9.peg.1356 and 220668.9.peg.1357 and 220668.9.peg.1358

25. citrate transport in via proton symport
   Citrate [extracellular] + H+ [extracellular] => Citrate [cytoplasm] + H+ [cytoplasm]

26. CO2 Transporter via Diffusion
   CO2 [extracellular] <=> CO2 [cytoplasm]

27. Deoxycholate exporter
   deoxycholic acid [cytoplasm] + H+ [cytoplasm] <=> deoxycholic acid [extracellular] + H+ [extracellular]

28. Dextrin uptake via ABC transporter
   ATP [cytoplasm] + Dextrin [extracellular] + H2O [cytoplasm] => ADP [cytoplasm] + Dextrin [cytoplasm] + H+ [cytoplasm] + phosphate [cytoplasm]

29. Deoxyribose transport via ABC system
   ATP [cytoplasm] + 2-deoxy-D-ribose [extracellular] + H2O [cytoplasm] => ADP [cytoplasm] + 2-deoxy-D-ribose [cytoplasm] + H+ [cytoplasm] + phosphate [cytoplasm]
   Genes: 220668.9.peg.3057

30. d_Serine transport via proton symport
   H+ [extracellular] + D-serine [extracellular] <=> H+ [cytoplasm] + D-serine [cytoplasm]
   Genes: 220668.9.peg.1529 or 220668.9.peg.1895 or 220668.9.peg.2784

31. D-Lactate Transport via Proton Symport
   H+ [extracellular] + D-lactate [extracellular] <=> H+ [cytoplasm] + D-lactate [cytoplasm]

32. ethanol reversible transport via proton symport
   Ethanol [extracellular] + H+ [extracellular] <=> Ethanol [cytoplasm] + H+ [cytoplasm]

33. Folate Transport by ABCa11
   ATP [cytoplasm] + Folate [cytoplasm] + H2O [cytoplasm] => ADP [cytoplasm] + Folate [extracellular] + H+ [cytoplasm] + phosphate [cytoplasm]
   Genes: 220668.9.133_25.peg or 220668.9.2982_25.peg

34. Folate secretion
   Folate [cytoplasm] => Folate [extracellular]

35. formate transport via diffusion
   Formate [extracellular] <=> Formate [cytoplasm]

36. Transport of D-Fructose via Uniport
   D-Fructose [extracellular] <=> D-Fructose [cytoplasm]

37. Galactose Transport (Uniport)
   D-Galactose [extracellular] <=> D-Galactose [cytoplasm]

38. D-Galactose Transport via Proton Symport
   D-Galactose [extracellular] + 2 H+ [extracellular] => D-Galactose [cytoplasm] + 2 H+ [cytoplasm]
   Genes: 220668.9.peg.2967 or 220668.9.peg.410

39. D-glucose transport in via proton symport
   D-glucose [extracellular] + H+ [extracellular] => D-glucose [cytoplasm] + H+ [cytoplasm]
   Genes: 220668.9.peg.410

40. Glycyl-L-asparagine transport via ABC system
   ATP [cytoplasm] + Glycyl-L-asparagine [extracellular] + H2O [cytoplasm] => ADP [cytoplasm] + Glycyl-L-asparagine [cytoplasm] + H+ [cytoplasm] + phosphate [cytoplasm]
   Genes: (220668.9.peg.1071 and 220668.9.peg.1073 and 220668.9.peg.1074 and 220668.9.peg.1075) or 220668.9.peg.16 or (220668.9.peg.164 and 220668.9.peg.165) or 220668.9.peg.3078 or 220668.9.peg.661 or 220668.9.peg.75

41. Glycyl-L-aspartate transport via ABC system
   ATP [cytoplasm] + Glycyl-L-aspartate [extracellular] + H2O [cytoplasm] => ADP [cytoplasm] + Glycyl-L-aspartate [cytoplasm] + H+ [cytoplasm] + phosphate [cytoplasm]
   Genes: (220668.9.peg.1071 and 220668.9.peg.1073 and 220668.9.peg.1074 and 220668.9.peg.1075) or 220668.9.peg.16 or (220668.9.peg.164 and 220668.9.peg.165) or 220668.9.peg.3078 or 220668.9.peg.661 or 220668.9.peg.75

42. Glycerol Transport via Channel
   Glycerol [cytoplasm] <=> Glycerol [extracellular]
   Genes: 220668.9.peg.139 or 220668.9.peg.2863 or 220668.9.peg.316 or 220668.9.peg.993

43. Glycyl-L-glutamine transport via ABC system
   ATP [cytoplasm] + Glycyl-L-glutamine [extracellular] + H2O [cytoplasm] => ADP [cytoplasm] + Glycyl-L-glutamine [cytoplasm] + H+ [cytoplasm] + phosphate [cytoplasm]
   Genes: (220668.9.peg.1071 and 220668.9.peg.1073 and 220668.9.peg.1074 and 220668.9.peg.1075) or 220668.9.peg.16 or (220668.9.peg.164 and 220668.9.peg.165) or 220668.9.peg.3078 or 220668.9.peg.661 or 220668.9.peg.75

44. Glycyl-L-glutamate transport via ABC system
   ATP [cytoplasm] + Glycyl-L-glutamate [extracellular] + H2O [cytoplasm] => ADP [cytoplasm] + Glycyl-L-glutamate [cytoplasm] + H+ [cytoplasm] + phosphate [cytoplasm]
   Genes: (220668.9.peg.1071 and 220668.9.peg.1073 and 220668.9.peg.1074 and 220668.9.peg.1075) or 220668.9.peg.16 or (220668.9.peg.164 and 220668.9.peg.165) or 220668.9.peg.3078 or 220668.9.peg.661 or 220668.9.peg.75

45. Transport of Glycylleucine by the Apical Pept1 Amino Acid Transporters
   Glycylleucine [extracellular] + H+ [extracellular] => Glycylleucine [cytoplasm] + H+ [cytoplasm]
   Genes: (220668.9.peg.1071 and 220668.9.peg.1073 and 220668.9.peg.1074 and 220668.9.peg.1075) or 220668.9.peg.16 or (220668.9.peg.164 and 220668.9.peg.165) or 220668.9.peg.3078 or 220668.9.peg.661 or 220668.9.peg.75

46. Hydrolysis of Glycylleucine, EC 3.4.11.2
   Glycylleucine + H2O <=> Glycine + L-leucine  (cytoplasm)
   Genes: 220668.9.peg.1344 or 220668.9.peg.213

47. Hydrolysis of Prolylglycine, EC 3.4.13.18
   Glycylproline + H2O <=> Glycine + L-proline  (cytoplasm)
   Genes: 220668.9.peg.1344 or 220668.9.peg.213

48. Glycine Reversible Transport via Proton Symport
   Glycine [extracellular] + H+ [extracellular] <=> Glycine [cytoplasm] + H+ [cytoplasm]
   Genes: 220668.9.1529_7.peg or 220668.9.1895_7.peg or 220668.9.2784_7.peg

49. Glycyl-L-methionine transport via ABC system
   ATP [cytoplasm] + Glycyl-L-methionine [extracellular] + H2O [cytoplasm] => ADP [cytoplasm] + Glycyl-L-methionine [cytoplasm] + H+ [cytoplasm] + phosphate [cytoplasm]
   Genes: (220668.9.peg.1071 and 220668.9.peg.1073 and 220668.9.peg.1074 and 220668.9.peg.1075) or 220668.9.peg.16 or (220668.9.peg.164 and 220668.9.peg.165) or 220668.9.peg.3078 or 220668.9.peg.661 or 220668.9.peg.75

50. Glycyl-L-phenylalanine transport via ABC system
   ATP [cytoplasm] + Glycylphenylalanine [extracellular] + H2O [cytoplasm] => ADP [cytoplasm] + Glycylphenylalanine [cytoplasm] + H+ [cytoplasm] + phosphate [cytoplasm]
   Genes: (220668.9.peg.1071 and 220668.9.peg.1073 and 220668.9.peg.1074 and 220668.9.peg.1075) or 220668.9.peg.16 or (220668.9.peg.164 and 220668.9.peg.165) or 220668.9.peg.3078 or 220668.9.peg.661 or 220668.9.peg.75

51. Glycyl-L-proline transport via ABC system
   ATP [cytoplasm] + Glycylproline [extracellular] + H2O [cytoplasm] => ADP [cytoplasm] + Glycylproline [cytoplasm] + H+ [cytoplasm] + phosphate [cytoplasm]
   Genes: (220668.9.peg.1071 and 220668.9.peg.1073 and 220668.9.peg.1074 and 220668.9.peg.1075) or 220668.9.peg.16 or (220668.9.peg.164 and 220668.9.peg.165) or 220668.9.peg.3078 or 220668.9.peg.661 or 220668.9.peg.75

52. H2O Transport via Diffusion
   H2O [extracellular] <=> H2O [cytoplasm]

53. h2s transport (diffusion)
   Hydrogen sulfide [extracellular] <=> Hydrogen sulfide [cytoplasm]

54. Mercury (Hg+2) ABC transporter
   ATP [cytoplasm] + H2O [cytoplasm] + Hg2+ [cytoplasm] => ADP [cytoplasm] + H+ [cytoplasm] + Hg2+ [extracellular] + phosphate [cytoplasm]
   Genes: 220668.9.peg.2804

55. Hydroxymethylpyrimidine transport via ABC
   4-Amino-5-hydroxymethyl-2-methylpyrimidine [extracellular] + ATP [cytoplasm] + H2O [cytoplasm] => 4-Amino-5-hydroxymethyl-2-methylpyrimidine [cytoplasm] + ADP [cytoplasm] + H+ [cytoplasm] + phosphate [cytoplasm]
   Genes: 220668.9.180_28.peg or 220668.9.181_29.peg or 220668.9.182_26.peg

56. Hydroxymethylpyrimidine transport via proton symporter
   4-Amino-5-hydroxymethyl-2-methylpyrimidine [extracellular] + H+ [extracellular] => 4-Amino-5-hydroxymethyl-2-methylpyrimidine [cytoplasm] + H+ [cytoplasm]
   Genes: 220668.9.94.peg

57. Hypoxanthine Transport
   Hypoxanthine [extracellular] <=> Hypoxanthine [cytoplasm]
   Genes: 220668.9.peg.2268 or 220668.9.peg.721

58. Transport of L-Isoleucine  via Sodium Symport
   L-isoleucine [extracellular] + Sodium [extracellular] => L-isoleucine [cytoplasm] + Sodium [cytoplasm]
   Genes: 220668.9.1869_27.peg or 220668.9.2884_27.peg or 220668.9.331_27.peg

59. Transport of Inositol via Proton Symport, EC 2.6.1.42
   H+ [extracellular] + myo-inositol [extracellular] <=> H+ [cytoplasm] + myo-inositol [cytoplasm]
   Genes: 220668.9.peg.3008 or 220668.9.peg.3013

60. Lactulose transport via proton symport
   H+ [extracellular] + Lactulose [extracellular] <=> H+ [cytoplasm] + Lactulose [cytoplasm]

61. Lithocholate exporter
   lithocholate [cytoplasm] + H+ [cytoplasm] <=> lithocholate [extracellular] + H+ [extracellular]

62. Transport of L-Leucine via Sodium Symport
   L-leucine [extracellular] + Sodium [extracellular] => L-leucine [cytoplasm] + Sodium [cytoplasm]
   Genes: 220668.9.1869_27.peg or 220668.9.2884_27.peg or 220668.9.331_27.peg

63. L-lysine transport out via proton antiport (cytoplasm to extracellular)
   H+ [extracellular] + L-lysine [cytoplasm] => H+ [cytoplasm] + L-lysine [extracellular]
   Genes: 220668.9.peg.1181

64. L-Lactate Reversible Transport via Proton Symport
   H+ [extracellular] + L-lactate [extracellular] <=> H+ [cytoplasm] + L-lactate [cytoplasm]
   Genes: 220668.9.peg.1532

65. na1[c]/malate symporter
   L-malate [extracellular] + Sodium [extracellular] <=> L-malate [cytoplasm] + Sodium [cytoplasm]
   Genes: 220668.9.peg.921

66. L malate transport in via proton symport
   H+ [extracellular] + L-malate [extracellular] => H+ [cytoplasm] + L-malate [cytoplasm]
   Genes: 220668.9.peg.921

67. L-methionyl-L-alanine transport via ABC system
   ATP [cytoplasm] + H2O [cytoplasm] + L-methionyl-L-alanine [extracellular] => ADP [cytoplasm] + H+ [cytoplasm] + L-methionyl-L-alanine [cytoplasm] + phosphate [cytoplasm]
   Genes: (220668.9.peg.1071 and 220668.9.peg.1073 and 220668.9.peg.1074 and 220668.9.peg.1075) or 220668.9.peg.16 or (220668.9.peg.164 and 220668.9.peg.165) or 220668.9.peg.3078 or 220668.9.peg.661 or 220668.9.peg.75

68. Transport of Thf, Extracellular
   5-Methyltetrahydrofolate [cytoplasm] => 5-Methyltetrahydrofolate [extracellular]

69. sodium transport out via proton antiport
   H+ [extracellular] + Sodium [cytoplasm] => H+ [cytoplasm] + Sodium [extracellular]
   Genes: 220668.9.peg.2190 or 220668.9.peg.2190 or 220668.9.peg.690 or 220668.9.peg.690

70. Transport of Ammonium ion, EC 3.2.1.18
   Ammonium [extracellular] <=> Ammonium [cytoplasm]

71. NMN permease
   NMN [extracellular] => NMN [cytoplasm]
   Genes: 220668.9.464_8.peg

72. O2 Transport (Diffusion)
   O2 [extracellular] <=> O2 [cytoplasm]

73. Oxalate secretion by diffusion
   oxalate(2-) [cytoplasm] => oxalate(2-) [extracellular]

74. Lead (Pb+2) ABC transporter
   ATP [cytoplasm] + H2O [cytoplasm] + Lead [cytoplasm] => ADP [cytoplasm] + H+ [cytoplasm] + Lead [extracellular] + phosphate [cytoplasm]
   Genes: 220668.9.peg.2804

75. Pantothenate transport via ECF transporter
   ATP [cytoplasm] + H2O [cytoplasm] + (R)-Pantothenate [extracellular] => ADP [cytoplasm] + H+ [cytoplasm] + phosphate [cytoplasm] + (R)-Pantothenate [cytoplasm]
   Genes: 220668.9.948.peg

76. Pyridoxine transport via ECF transporter
   ATP [cytoplasm] + H2O [cytoplasm] + Pyridoxine [extracellular] => ADP [cytoplasm] + H+ [cytoplasm] + phosphate [cytoplasm] + Pyridoxine [cytoplasm]
   Genes: 220668.9.2115_17.peg or 220668.9.2349_18.peg

77. Transport of Pyridoxal
   Pyridoxal [extracellular] <=> Pyridoxal [cytoplasm]

78. D-ribose transport out via ABC system
   ATP [cytoplasm] + H2O [cytoplasm] + D-ribose [cytoplasm] => ADP [cytoplasm] + H+ [cytoplasm] + phosphate [cytoplasm] + D-ribose [extracellular]
   Genes: 220668.9.peg.3057

79. Riboflavin Transport (ATP Dependent)
   ATP [cytoplasm] + H2O [cytoplasm] + Riboflavin [extracellular] => ADP [cytoplasm] + H+ [cytoplasm] + phosphate [cytoplasm] + Riboflavin [cytoplasm]
   Genes: 220668.9.1590.peg

80. Postulated Transport Reaction
   Riboflavin [extracellular] <=> Riboflavin [cytoplasm]
   Genes: 220668.9.295.peg

81. stachyose transport via ABC system (import)
   ATP [cytoplasm] + H2O [cytoplasm] + Stachyose [extracellular] => ADP [cytoplasm] + H+ [cytoplasm] + phosphate [cytoplasm] + Stachyose [cytoplasm]

82. succinate transport via proton symport
   H+ [extracellular] + Succinate [extracellular] <=> H+ [cytoplasm] + Succinate [cytoplasm]

83. Tetrahydrofolate secretion
   5,6,7,8-Tetrahydrofolate [cytoplasm] => 5,6,7,8-Tetrahydrofolate [extracellular]

84. Thiamine Transport in via Proton Antiport
   H+ [cytoplasm] + Thiamin [extracellular] <=> H+ [extracellular] + Thiamin [cytoplasm]
   Genes: 220668.9.peg.2813

85. L-Valine Transport in via Sodium Symport
   Sodium [extracellular] + L-valine [extracellular] => Sodium [cytoplasm] + L-valine [cytoplasm]
   Genes: 220668.9.1869_27.peg or 220668.9.2884_27.peg or 220668.9.331_27.peg

86. xanthine transport in via proton symport
   H+ [extracellular] + Xanthine [extracellular] <=> H+ [cytoplasm] + Xanthine [cytoplasm]
   Genes: 220668.9.2266.peg

87. Xylotetraose transport via ABC system
   ATP [cytoplasm] + H2O [cytoplasm] + Xylooligosaccharide, xylotetraose [extracellular] => ADP [cytoplasm] + H+ [cytoplasm] + phosphate [cytoplasm] + Xylooligosaccharide, xylotetraose [cytoplasm]

88. D-Xylose Reversible Transport
   aldehydo-D-xylose [extracellular] <=> aldehydo-D-xylose [cytoplasm]
   Genes: 220668.9.peg.281 or 220668.9.peg.2967 or 220668.9.peg.830

89. Major Facilitator (Mfs) Tcdb:2.A.18.6.3
   L-glutamate [extracellular] + Sodium [extracellular] => L-glutamate [cytoplasm] + Sodium [cytoplasm]
   Genes: 220668.9.peg.2358

90. Major Facilitator(MFS) TCDB:2.A.1.14.6
   Chloride [extracellular] <=> Chloride [cytoplasm]

91. Major Facilitator (Mfs) Tcdb:2.A.18.8.1
   H+ [extracellular] + L-serine [extracellular] => H+ [cytoplasm] + L-serine [cytoplasm]
   Genes: 220668.9.peg.1529 or 220668.9.peg.1895 or 220668.9.peg.2784 or 220668.9.peg.318 or 220668.9.peg.414

92. Major Facilitator (Mfs) Tcdb:2.A.1.44.1
   L-serine [extracellular] <=> L-serine [cytoplasm]
   Genes: 220668.9.318_12.peg or 220668.9.414_11.peg

93. 7-Aminoclonazepam transport, reversible, hypothetical reaction
   7-Aminoclonazepam [extracellular] <=> 7-Aminoclonazepam [cytoplasm]

94. 7-Amino Nitrozepam transport, reversible, hypothetical reaction
   7-Amino Nitrozepam [extracellular] <=> 7-Amino Nitrozepam [cytoplasm]

95. Chloramphenicol transport, reversible, hypothetical reaction
   Chloramphenicol [extracellular] <=> Chloramphenicol [cytoplasm]

96. Clonazepam transport, reversible, hypothetical reaction
   Clonazepam [extracellular] <=> Clonazepam [cytoplasm]

97. Transport of 1,4-Dihydroxy-2-naphthoate, hypothetical reaction
   1,4-Dihydroxy-2-naphthoate [extracellular] <=> 1,4-Dihydroxy-2-naphthoate [cytoplasm]

98. Nitrosochloramphenicol transport, reversible, hypothetical reaction
   Nitrosochloramphenicol [extracellular] <=> Nitrosochloramphenicol [cytoplasm]

99. Nitrazepam transport, reversible, hypothetical reaction
   Nitrazepam, Benzalin, Neozepam [extracellular] <=> Nitrazepam, Benzalin, Neozepam [cytoplasm]

100. cadmium transport out via antiport, reversible
   Cadmium [cytoplasm] + H+ [extracellular] + potassium [extracellular] <=> Cadmium [extracellular] + H+ [cytoplasm] + potassium [cytoplasm]
   Genes: 220668.9.peg.2745

101. potassium transport via uniport reversible (facilitated diffusion)
   potassium [extracellular] <=> potassium [cytoplasm]

102. potassium proton antiporter irreversible
   H+ [extracellular] + potassium [cytoplasm] => H+ [cytoplasm] + potassium [extracellular]
   Genes: 220668.9.peg.1839 and 220668.9.peg.1840

103. Transport of L-Histidine by Y+ Transporter
   L-histidine [cytoplasm] <=> L-histidine [extracellular]
   Genes: 220668.9.98_16.peg

104. L histidine transport in via proton symport
   H+ [extracellular] + L-histidine [extracellular] => H+ [cytoplasm] + L-histidine [cytoplasm]

Genes: 220668.9.peg.921, 220668.9.peg.1071, 220668.9.peg.1073, 220668.9.peg.1074, 220668.9.peg.1075, 220668.9.peg.16, 220668.9.peg.164, 220668.9.peg.165, 220668.9.peg.3078, 220668.9.peg.661, 220668.9.peg.75, 220668.9.1529.peg, 220668.9.1895.peg, 220668.9.2784.peg, 220668.9.peg.3093, 220668.9.286_16.peg, 220668.9.peg.2745, 220668.9.peg.1355, 220668.9.peg.1356, 220668.9.peg.1357, 220668.9.peg.1358, 220668.9.peg.3057, 220668.9.peg.1529, 220668.9.peg.1895, 220668.9.peg.2784, 220668.9.133_25.peg, 220668.9.2982_25.peg, 220668.9.peg.2967, 220668.9.peg.410, 220668.9.peg.139, 220668.9.peg.2863, 220668.9.peg.316, 220668.9.peg.993, 220668.9.peg.1344, 220668.9.peg.213, 220668.9.1529_7.peg, 220668.9.1895_7.peg, 220668.9.2784_7.peg, 220668.9.peg.2804, 220668.9.98_16.peg, 220668.9.180_28.peg, 220668.9.181_29.peg, 220668.9.182_26.peg, 220668.9.94.peg, 220668.9.peg.2268, 220668.9.peg.721, 220668.9.1869_27.peg, 220668.9.2884_27.peg, 220668.9.331_27.peg, 220668.9.peg.3008, 220668.9.peg.3013, 220668.9.peg.1839, 220668.9.peg.1840, 220668.9.peg.1181, 220668.9.peg.1532, 220668.9.peg.2190, 220668.9.peg.690, 220668.9.464_8.peg, 220668.9.948.peg, 220668.9.2115_17.peg, 220668.9.2349_18.peg, 220668.9.1590.peg, 220668.9.peg.2813, 220668.9.2266.peg, 220668.9.peg.281, 220668.9.peg.830, 220668.9.295.peg, 220668.9.peg.2358, 220668.9.peg.318, 220668.9.peg.414, 220668.9.318_12.peg, 220668.9.414_11.peg